ecModel_batch_improved (Yeast-Species-GEMs, ec_yHMPu5000034710_Kluyveromyces_dobzhanskii_GEM): Pyruvate metabolism
Organism: an organism that the file does not name
66 reactions and 43 genes.

1. (S)-lactate:ferricytochrome-c 2-oxidoreductase (r_0004), EC 1.1.2.3
   (S)-lactate [cytoplasm] + 2 ferricytochrome c [mitochondrion] -> 2 ferrocytochrome c [mitochondrion] + pyruvate [cytoplasm]
   Genes: A0A0A8KYW4_9SACH and A0A0A8L3M9_9SACH

2. pyruvate carboxylase (No1) (r_0958No1)
   ATP + bicarbonate + pyruvate + 4.6296e-06 prot_A0A0A8L460 -> ADP + H+ + oxaloacetate + phosphate  (cytoplasm)
   Genes: A0A0A8L460_9SACH

3. phosphoenolpyruvate carboxykinase (r_0884), EC 4.1.1.49
   ATP + oxaloacetate -> ADP + CO2 + phosphoenolpyruvate  (cytoplasm)
   Genes: A0A0A8L0L8_9SACH

4. pyruvate kinase (No1) (r_0962No1)
   ADP + H+ + phosphoenolpyruvate + 1.1973e-06 prot_A0A0A8LDP4 -> ATP + pyruvate  (cytoplasm)
   Genes: A0A0A8LDP4_9SACH

5. malate dehydrogenase, cytoplasmic (reversible) (r_0714_REV), EC 1.1.1.37
   H+ + NADH + oxaloacetate -> (S)-malate + NAD  (cytoplasm)
   Genes: A0A0A8L6J8_9SACH

6. malate dehydrogenase, cytoplasmic (r_0714), EC 1.1.1.37
   (S)-malate + NAD -> H+ + NADH + oxaloacetate  (cytoplasm)
   Genes: A0A0A8L6J8_9SACH

7. fumarase, cytoplasmic (reversible) (r_0452_REV), EC 4.2.1.2
   (S)-malate -> fumarate + H2O  (cytoplasm)
   Genes: A0A0A8L308_9SACH

8. fumarase, cytoplasmic (r_0452), EC 4.2.1.2
   fumarate + H2O -> (S)-malate  (cytoplasm)
   Genes: A0A0A8L308_9SACH

9. aldehyde dehydrogenase (acetylaldehyde, NAD) (r_0174), EC 1.2.1.5
   acetaldehyde + H2O + NAD -> acetate + 2 H+ + NADH  (mitochondrion)
   Genes: A0A0A8L867_9SACH or A0A0A8L498_9SACH or A0A0A8L7U3_9SACH

10. succinyl-CoA:acetate CoA transferase (r_4039), EC 3.1.2.1
   acetate + succinyl-CoA -> acetyl-CoA + succinate  (mitochondrion)
   Genes: A0A0A8L8V9_9SACH

11. 2-isopropylmalate synthase (r_0025), EC 2.3.3.13
   3-methyl-2-oxobutanoate + acetyl-CoA + H2O -> 2-isopropylmalate + CoA + H+  (mitochondrion)
   Genes: A0A0A8L4C2_9SACH or A0A0A8LBX6_9SACH

12. acetyl-CoA C-acetyltransferase (r_0104), EC 2.3.1.9
   2 acetyl-CoA -> acetoacetyl-CoA + CoA  (mitochondrion)
   Genes: A0A0A8L6J9_9SACH

13. acetyl-CoA C-acetyltransferase (reversible) (r_0104_REV), EC 2.3.1.9
   acetoacetyl-CoA + CoA -> 2 acetyl-CoA  (mitochondrion)
   Genes: A0A0A8L6J9_9SACH

14. acetyl-Coa carboxylase (r_0108), EC 6.3.4.14, 6.4.1.2
   acetyl-CoA + ATP + bicarbonate -> ADP + H+ + malonyl-CoA + phosphate  (mitochondrion)
   Genes: A0A0A8LBQ3_9SACH

15. acetyl-CoA hydrolase (r_0111), EC 3.1.2.1
   acetyl-CoA + H2O -> acetate + CoA + H+  (mitochondrion)
   Genes: A0A0A8L8V9_9SACH

16. acetyl-CoA synthetase (arm) (arm_r_0113)
   acetate + ATP + CoA -> pmet_r_0113  (mitochondrion)
   Genes: A0A0A8L845_9SACH or A0A0A8L7A8_9SACH

17. acetyl-CoA synthetase (No1) (r_0113No1)
   4.1708e-06 prot_A0A0A8L845 [cytoplasm] + pmet_r_0113 [mitochondrion] -> acetyl-CoA [mitochondrion] + AMP [mitochondrion] + diphosphate [mitochondrion]
   Genes: A0A0A8L845_9SACH

18. homocitrate synthase (r_1838), EC 2.3.3.14
   2-oxoglutarate + acetyl-CoA + H2O -> CoA + H+ + homocitrate  (mitochondrion)
   Genes: A0A0A8LBH2_9SACH or A0A0A8LBH2_9SACH

19. succinyl-CoA:acetate CoA transferase (reversible) (r_4039_REV), EC 3.1.2.1
   acetyl-CoA + succinate -> acetate + succinyl-CoA  (mitochondrion)
   Genes: A0A0A8L8V9_9SACH

20. acetyl-CoA synthetase (No2) (r_0113No2)
   4.1708e-06 prot_A0A0A8L7A8 [cytoplasm] + pmet_r_0113 [mitochondrion] -> acetyl-CoA [mitochondrion] + AMP [mitochondrion] + diphosphate [mitochondrion]
   Genes: A0A0A8L7A8_9SACH

21. aldehyde dehydrogenase (acetylaldehyde, NADP) (r_0175), EC 1.2.1.5
   acetaldehyde + H2O + NADP(+) -> acetate + 2 H+ + NADPH  (mitochondrion)
   Genes: A0A0A8L867_9SACH or A0A0A8L498_9SACH or A0A0A8L7U3_9SACH

22. aldehyde dehydrogenase (indole-3-acetaldehyde, NAD) (r_0176), EC 1.2.1.5
   H2O + indol-3-ylacetaldehyde + NAD -> 2 H+ + indole-3-acetate + NADH  (mitochondrion)
   Genes: A0A0A8L867_9SACH or A0A0A8L498_9SACH or A0A0A8L7U3_9SACH

23. aldehyde dehydrogenase (indole-3-acetaldehyde, NADP) (r_0178), EC 1.2.1.5
   H2O + indol-3-ylacetaldehyde + NADP(+) -> 2 H+ + indole-3-acetate + NADPH  (mitochondrion)
   Genes: A0A0A8L867_9SACH or A0A0A8L498_9SACH or A0A0A8L7U3_9SACH

24. Aminobutyraldehyde dehydrogenase (r_0201), EC 1.2.1.5
   4-aminobutanal + H2O + NAD -> gamma-aminobutyrate + 2 H+ + NADH  (mitochondrion)
   Genes: A0A0A8L867_9SACH or A0A0A8L498_9SACH or A0A0A8L7U3_9SACH

25. hydroxyacylglutathione hydrolase (r_0554), EC 3.1.2.6
   (R)-S-lactoylglutathione + H2O -> (R)-lactate + glutathione + H+  (mitochondrion)
   Genes: A0A0A8LA12_9SACH

26. (R)-lactate:ferricytochrome-c 2-oxidoreductase (r_0002), EC 1.1.2.4, 1.1.99.-
   (R)-lactate + 2 ferricytochrome c -> 2 ferrocytochrome c + pyruvate  (mitochondrion)
   Genes: A0A0A8L938_9SACH and A0A0A8KYW4_9SACH

27. pyruvate dehydrogenase (No1) (r_0961No1)
   CoA [mitochondrion] + NAD [mitochondrion] + pyruvate [mitochondrion] + 3.9739e-06 prot_A0A0A8L4J6 [cytoplasm] + 3.9739e-06 prot_A0A0A8L6W0 [cytoplasm] + 3.9739e-06 prot_A0A0A8LA70 [cytoplasm] + 3.9739e-06 prot_A0A0A8LAE2 [cytoplasm] + 3.9739e-06 prot_A0A0A8LBQ6 [cytoplasm] -> acetyl-CoA [mitochondrion] + CO2 [mitochondrion] + NADH [mitochondrion]
   Genes: A0A0A8LA70_9SACH and A0A0A8LAE2_9SACH and A0A0A8L4J6_9SACH and A0A0A8L6W0_9SACH and A0A0A8LBQ6_9SACH

28. L-lactaldehyde:NADP+ 1-oxidoreductase (r_0688), EC 1.1.1.-, 1.1.1.21, 1.1.1.265, 1.1.1.283
   H+ + methylglyoxal + NADPH -> (S)-lactaldehyde + NADP(+)  (cytoplasm)
   Genes: A0A0A8LAC4_9SACH or A0A0A8L6B9_9SACH or A0A0A8L6G1_9SACH or A0A0A8L8J0_9SACH

29. aldehyde dehydrogenase (acetaldehyde, NADP) (r_0173), EC 1.2.1.4
   acetaldehyde + H2O + NADP(+) -> acetate + 2 H+ + NADPH  (cytoplasm)
   Genes: A0A0A8L867_9SACH or A0A0A8L498_9SACH or A0A0A8L7U3_9SACH

30. acetyl-CoA synthetase (arm) (arm_r_0112)
   acetate + ATP + CoA -> pmet_r_0112  (cytoplasm)
   Genes: A0A0A8L845_9SACH or A0A0A8L7A8_9SACH

31. acetyl-CoA synthetase (No1) (r_0112No1)
   pmet_r_0112 + 4.1708e-06 prot_A0A0A8L845 -> acetyl-CoA + AMP + diphosphate  (cytoplasm)
   Genes: A0A0A8L845_9SACH

32. 2-isopropylmalate synthase (r_0024), EC 2.3.3.13
   3-methyl-2-oxobutanoate + acetyl-CoA + H2O -> 2-isopropylmalate + CoA + H+  (cytoplasm)
   Genes: A0A0A8L4C2_9SACH or A0A0A8LBX6_9SACH

33. acetyl-CoA C-acetyltransferase (r_0103), EC 2.3.1.9
   2 acetyl-CoA -> acetoacetyl-CoA + CoA  (cytoplasm)
   Genes: A0A0A8L6J9_9SACH

34. acetyl-CoA C-acetyltransferase (reversible) (r_0103_REV), EC 2.3.1.9
   acetoacetyl-CoA + CoA -> 2 acetyl-CoA  (cytoplasm)
   Genes: A0A0A8L6J9_9SACH

35. acetyl-CoA carboxylase, reaction (r_0109), EC 6.3.4.14
   acetyl-CoA + ATP + bicarbonate -> ADP + H+ + malonyl-CoA + phosphate  (cytoplasm)
   Genes: A0A0A8L907_9SACH and A0A0A8LBQ3_9SACH

36. malate synthase (No1) (r_0716No1)
   acetyl-CoA + glyoxylate + H2O + 9.992e-06 prot_A0A0A8LBH9 -> (S)-malate + CoA + H+  (cytoplasm)
   Genes: A0A0A8LBH9_9SACH

37. acetyl-CoA synthetase (No2) (r_0112No2)
   pmet_r_0112 + 4.1708e-06 prot_A0A0A8L7A8 -> acetyl-CoA + AMP + diphosphate  (cytoplasm)
   Genes: A0A0A8L7A8_9SACH

38. aldehyde dehydrogenase (indole-3-acetaldehyde, NADP) (r_0177), EC 1.2.1.4
   H2O + indol-3-ylacetaldehyde + NADP(+) -> 2 H+ + indole-3-acetate + NADPH  (cytoplasm)
   Genes: A0A0A8L867_9SACH or A0A0A8L498_9SACH or A0A0A8L7U3_9SACH

39. acetyl-CoA synthetase nuclear (arm) (arm_r_0114)
   acetate + ATP + CoA -> pmet_r_0114  (nucleus)
   Genes: A0A0A8L845_9SACH or A0A0A8L7A8_9SACH

40. acetyl-CoA synthetase nuclear (No1) (r_0114No1)
   4.1708e-06 prot_A0A0A8L845 [cytoplasm] + pmet_r_0114 [nucleus] -> acetyl-CoA [nucleus] + AMP [nucleus] + diphosphate [nucleus]
   Genes: A0A0A8L845_9SACH

41. homocitrate synthase (r_0543), EC 2.3.3.14
   2-oxoglutarate + acetyl-CoA + H2O -> CoA + H+ + homocitrate  (nucleus)
   Genes: A0A0A8LBH2_9SACH or A0A0A8LBH2_9SACH

42. acetyl-CoA synthetase nuclear (No2) (r_0114No2)
   4.1708e-06 prot_A0A0A8L7A8 [cytoplasm] + pmet_r_0114 [nucleus] -> acetyl-CoA [nucleus] + AMP [nucleus] + diphosphate [nucleus]
   Genes: A0A0A8L7A8_9SACH

43. glycine cleavage system (No1) (r_0501No1)
   L-glycine [mitochondrion] + NAD [mitochondrion] + THF [mitochondrion] + 3.0899e-07 prot_A0A0A8L2H2 [cytoplasm] + 3.0899e-07 prot_A0A0A8L4J6 [cytoplasm] + 3.0899e-07 prot_A0A0A8L6L8 [cytoplasm] + 3.0899e-07 prot_A0A0A8L8C1 [cytoplasm] -> 5,10-methylenetetrahydrofolate [mitochondrion] + ammonium [mitochondrion] + CO2 [mitochondrion] + NADH [mitochondrion]
   Genes: A0A0A8L8C1_9SACH and A0A0A8L2H2_9SACH and A0A0A8L4J6_9SACH and A0A0A8L6L8_9SACH

44. malate synthase (No1) (r_0717No1)
   acetyl-CoA [peroxisome] + glyoxylate [peroxisome] + H2O [peroxisome] + 9.992e-06 prot_A0A0A8LBH9 [cytoplasm] -> (S)-malate [peroxisome] + CoA [peroxisome] + H+ [peroxisome]
   Genes: A0A0A8LBH9_9SACH

45. malate dehydrogenase, peroxisomal (No1) (r_0715No1)
   (S)-malate [peroxisome] + NAD [peroxisome] + 1.5432e-05 prot_A0A0A8KZ26 [cytoplasm] -> H+ [peroxisome] + NADH [peroxisome] + oxaloacetate [peroxisome]
   Genes: A0A0A8KZ26_9SACH

46. malate dehydrogenase, peroxisomal (reversible) (No1) (r_0715_REVNo1)
   H+ [peroxisome] + NADH [peroxisome] + oxaloacetate [peroxisome] + 6.101e-08 prot_A0A0A8KZ26 [cytoplasm] -> (S)-malate [peroxisome] + NAD [peroxisome]
   Genes: A0A0A8KZ26_9SACH

47. tetrahydrofolate aminomethyltransferase (No1) (r_1030No1)
   5,10-methenyl-THF [mitochondrion] + H2O [mitochondrion] + 3.0899e-07 prot_A0A0A8L2H2 [cytoplasm] + 3.0899e-07 prot_A0A0A8L4J6 [cytoplasm] + 3.0899e-07 prot_A0A0A8L6L8 [cytoplasm] + 3.0899e-07 prot_A0A0A8L8C1 [cytoplasm] -> 5-formyltetrahydrofolic acid [mitochondrion] + H+ [mitochondrion]
   Genes: A0A0A8L8C1_9SACH and A0A0A8L2H2_9SACH and A0A0A8L4J6_9SACH and A0A0A8L6L8_9SACH

48. (R)-lactate:ferricytochrome-c 2-oxidoreductase (r_0001), EC 1.1.2.4, 1.1.99.-
   (R)-lactate [cytoplasm] + 2 ferricytochrome c [mitochondrion] -> 2 ferrocytochrome c [mitochondrion] + pyruvate [cytoplasm]
   Genes: (A0A0A8KYW4_9SACH and A0A0A8L938_9SACH) or (A0A0A8L5W4_9SACH and A0A0A8KYW4_9SACH) or (A0A0A8L7U7_9SACH and A0A0A8KYW4_9SACH) or (A0A0A8KZQ8_9SACH and A0A0A8KYW4_9SACH)

49. fumarase (r_0451), EC 4.2.1.2
   fumarate + H2O -> (S)-malate  (mitochondrion)
   Genes: A0A0A8L308_9SACH

50. malic enzyme (NAD) (r_0718), EC 1.1.1.38
   (S)-malate + NAD -> CO2 + NADH + pyruvate  (mitochondrion)
   Genes: A0A0A8L779_9SACH

51. malic enzyme (NADP) (r_0719), EC 1.1.1.38
   (S)-malate + NADP(+) -> CO2 + NADPH + pyruvate  (mitochondrion)
   Genes: A0A0A8L779_9SACH

52. fumarase (reversible) (r_0451_REV), EC 4.2.1.2
   (S)-malate -> fumarate + H2O  (mitochondrion)
   Genes: A0A0A8L308_9SACH

53. malate dehydrogenase (No1) (r_0713No1)
   (S)-malate [mitochondrion] + NAD [mitochondrion] + 1.5432e-05 prot_A0A0A8LDR8 [cytoplasm] -> H+ [mitochondrion] + NADH [mitochondrion] + oxaloacetate [mitochondrion]
   Genes: A0A0A8LDR8_9SACH

54. malate dehydrogenase (reversible) (No1) (r_0713_REVNo1)
   H+ [mitochondrion] + NADH [mitochondrion] + oxaloacetate [mitochondrion] + 6.101e-08 prot_A0A0A8LDR8 [cytoplasm] -> (S)-malate [mitochondrion] + NAD [mitochondrion]
   Genes: A0A0A8LDR8_9SACH

55. hydroxyacylglutathione hydrolase (r_0553), EC 3.1.2.6
   (R)-S-lactoylglutathione + H2O -> (R)-lactate + glutathione + H+  (cytoplasm)
   Genes: A0A0A8LA12_9SACH

56. lactoylglutathione lyase (No1) (r_0697No1)
   glutathione + methylglyoxal + 1.5263e-07 prot_A0A0A8LBK2 -> (R)-S-lactoylglutathione  (cytoplasm)
   Genes: A0A0A8LBK2_9SACH

57. glycine-cleavage complex (lipoamide) (No1) (r_0504No1)
   H+ [mitochondrion] + L-glycine [mitochondrion] + lipoamide [mitochondrion] + 4.2801e-07 prot_A0A0A8L2H2 [cytoplasm] + 4.2801e-07 prot_A0A0A8L4J6 [cytoplasm] + 4.2801e-07 prot_A0A0A8L6L8 [cytoplasm] + 4.2801e-07 prot_A0A0A8L8C1 [cytoplasm] -> CO2 [mitochondrion] + S(8)-aminomethyldihydrolipoamide [mitochondrion]
   Genes: A0A0A8L8C1_9SACH and A0A0A8L2H2_9SACH and A0A0A8L4J6_9SACH and A0A0A8L6L8_9SACH

58. glycine-cleavage system (lipoamide) (No1) (r_0509No1)
   S(8)-aminomethyldihydrolipoamide [mitochondrion] + THF [mitochondrion] + 3.0899e-07 prot_A0A0A8L2H2 [cytoplasm] + 3.0899e-07 prot_A0A0A8L4J6 [cytoplasm] + 3.0899e-07 prot_A0A0A8L6L8 [cytoplasm] + 3.0899e-07 prot_A0A0A8L8C1 [cytoplasm] -> 5,10-methylenetetrahydrofolate [mitochondrion] + ammonium [mitochondrion] + dihydrolipoamide [mitochondrion]
   Genes: A0A0A8L8C1_9SACH and A0A0A8L2H2_9SACH and A0A0A8L4J6_9SACH and A0A0A8L6L8_9SACH

59. glycine-cleavage complex (lipoamide) (arm) (arm_r_0505)
   dihydrolipoamide + NAD -> pmet_r_0505  (mitochondrion)
   Genes: (A0A0A8L8C1_9SACH and A0A0A8L2H2_9SACH and A0A0A8L4J6_9SACH and A0A0A8L6L8_9SACH) or (A0A0A8L705_9SACH and A0A0A8L4J6_9SACH and A0A0A8LBC2_9SACH)

60. glycine-cleavage complex (lipoamide) (No1) (r_0505No1)
   3.0899e-07 prot_A0A0A8L2H2 [cytoplasm] + 3.0899e-07 prot_A0A0A8L4J6 [cytoplasm] + 3.0899e-07 prot_A0A0A8L6L8 [cytoplasm] + 3.0899e-07 prot_A0A0A8L8C1 [cytoplasm] + pmet_r_0505 [mitochondrion] -> H+ [mitochondrion] + lipoamide [mitochondrion] + NADH [mitochondrion]
   Genes: A0A0A8L8C1_9SACH and A0A0A8L2H2_9SACH and A0A0A8L4J6_9SACH and A0A0A8L6L8_9SACH

61. oxoglutarate dehydrogenase (lipoamide) (No1) (r_0832No1)
   2-oxoglutarate [mitochondrion] + H+ [mitochondrion] + lipoamide [mitochondrion] + 4.2801e-07 prot_A0A0A8L4J6 [cytoplasm] + 4.2801e-07 prot_A0A0A8L705 [cytoplasm] + 4.2801e-07 prot_A0A0A8LBC2 [cytoplasm] -> CO2 [mitochondrion] + S(8)-succinyldihydrolipoamide [mitochondrion]
   Genes: A0A0A8L705_9SACH and A0A0A8L4J6_9SACH and A0A0A8LBC2_9SACH

62. oxoglutarate dehydrogenase (dihydrolipoamide S-succinyltransferase) (No1) (r_0831No1)
   CoA [mitochondrion] + S(8)-succinyldihydrolipoamide [mitochondrion] + 3.0899e-07 prot_A0A0A8L4J6 [cytoplasm] + 3.0899e-07 prot_A0A0A8L705 [cytoplasm] + 3.0899e-07 prot_A0A0A8LBC2 [cytoplasm] -> dihydrolipoamide [mitochondrion] + succinyl-CoA [mitochondrion]
   Genes: A0A0A8L705_9SACH and A0A0A8L4J6_9SACH and A0A0A8LBC2_9SACH

63. glycine-cleavage complex (lipoamide) (No2) (r_0505No2)
   3.0899e-07 prot_A0A0A8L4J6 [cytoplasm] + pmet_r_0505 [mitochondrion] + 3.0899e-07 prot_A0A0A8L705 [cytoplasm] + 3.0899e-07 prot_A0A0A8LBC2 [cytoplasm] -> H+ [mitochondrion] + lipoamide [mitochondrion] + NADH [mitochondrion]
   Genes: A0A0A8L705_9SACH and A0A0A8L4J6_9SACH and A0A0A8LBC2_9SACH

64. glycine-cleavage complex (lipoylprotein) (No1) (r_0506No1)
   H+ [mitochondrion] + L-glycine [mitochondrion] + lipoylprotein [mitochondrion] + 3.0899e-07 prot_A0A0A8L2H2 [cytoplasm] + 3.0899e-07 prot_A0A0A8L4J6 [cytoplasm] + 3.0899e-07 prot_A0A0A8L6L8 [cytoplasm] + 3.0899e-07 prot_A0A0A8L8C1 [cytoplasm] -> CO2 [mitochondrion] + S(8)-aminomethyldihydrolipoylprotein [mitochondrion]
   Genes: A0A0A8L8C1_9SACH and A0A0A8L2H2_9SACH and A0A0A8L4J6_9SACH and A0A0A8L6L8_9SACH

65. glycine-cleavage complex (lipoylprotein) (No1) (r_0507No1)
   S(8)-aminomethyldihydrolipoylprotein [mitochondrion] + THF [mitochondrion] + 3.0899e-07 prot_A0A0A8L2H2 [cytoplasm] + 3.0899e-07 prot_A0A0A8L4J6 [cytoplasm] + 3.0899e-07 prot_A0A0A8L6L8 [cytoplasm] + 3.0899e-07 prot_A0A0A8L8C1 [cytoplasm] -> 5,10-methylenetetrahydrofolate [mitochondrion] + ammonium [mitochondrion] + dihydrolipoylprotein [mitochondrion]
   Genes: A0A0A8L8C1_9SACH and A0A0A8L2H2_9SACH and A0A0A8L4J6_9SACH and A0A0A8L6L8_9SACH

66. glycine-cleavage complex (lipoylprotein) (No1) (r_0508No1)
   dihydrolipoylprotein [mitochondrion] + NAD [mitochondrion] + 3.0899e-07 prot_A0A0A8L2H2 [cytoplasm] + 3.0899e-07 prot_A0A0A8L4J6 [cytoplasm] + 3.0899e-07 prot_A0A0A8L6L8 [cytoplasm] + 3.0899e-07 prot_A0A0A8L8C1 [cytoplasm] -> H+ [mitochondrion] + lipoylprotein [mitochondrion] + NADH [mitochondrion]
   Genes: A0A0A8L8C1_9SACH and A0A0A8L2H2_9SACH and A0A0A8L4J6_9SACH and A0A0A8L6L8_9SACH